Fructose and mannose metabolism in an organism or community that the file does not name
Subsystem of P3_B1 (Mvgnu/glyclact), a genome-scale metabolic model of an organism or community that the file does not name. It holds 3 reactions and 1 gene.
The model file names no subsystems; reactions are grouped by the subsystem or pathway that their identifiers have in BiGG, VMH, KEGG or MetaCyc, so a group may be only a fragment of its pathway.

reaction | equation | compartment | EC | gene rule | PMID
A6PAG | ATP + D-Galactose => ADP + D-Galactose 6-phosphate + H+ | cytosol | - | HABNMBOG_01758 | -
A6PAG2 | ATP + Beta D-Galactose => ADP + D-Galactose 6-phosphate + H+ | cytosol | - | HABNMBOG_01758 | -
SBTD_D2: D sorbitol dehydrogenase  D fructose producing | Nicotinamide adenine dinucleotide + D-Sorbitol => D-Fructose + H+ + Nicotinamide adenine dinucleotide - reduced | cytosol | 1.1.1.14, 1.1.1.15 | - | -